# Cardiolipin Biosynthesis CL(20:2(11Z,14Z)/18:1(9Z)/16:0/20:3(11Z,14Z,17Z)) (PW242267)

Organism: Homo sapiens
Category: Metabolic

## Summary
Cardiolipin (CL) is an important component of the inner mitochondrial membrane where it constitutes about 20% of the total lipid composition. It is essential for the optimal function of numerous enzymes that are involved in mitochondrial energy metabolism (Wikipedia). Cardiolipin biosynthesis occurs mainly in the mitochondria, but there also exists an alternative synthesis route for CDP-diacylglycerol that takes place in the endoplasmic reticulum. This second route may supplement this pathway. All membrane-localized enzymes are coloured dark green in the image. First, dihydroxyacetone phosphate (or glycerone phosphate) from glycolysis is used by the cytosolic enzyme glycerol-3-phosphate dehydrogenase [NAD(+)] to synthesize sn-glycerol 3-phosphate. Second, the mitochondrial outer membrane enzyme glycerol-3-phosphate acyltransferase esterifies an acyl-group to the sn-1 position of sn-glycerol 3-phosphate to form 1-acyl-sn-glycerol 3-phosphate (lysophosphatidic acid or LPA). Third, the enzyme 1-acyl-sn-glycerol-3-phosphate acyltransferase converts LPA into phosphatidic acid (PA or 1,2-diacyl-sn-glycerol 3-phosphate) by esterifying an acyl-group to the sn-2 position of the glycerol backbone. PA is then transferred to the inner mitochondrial membrane to continue cardiolipin synthesis. Fourth, magnesium-dependent phosphatidate cytidylyltransferase catalyzes the conversion of PA into CDP-diacylglycerol. Fifth, CDP-diacylglycerol--glycerol-3-phosphate 3-phosphatidyltransferase synthesizes phosphatidylglycerophosphate (PGP). Sixth, phosphatidylglycerophosphatase and protein-tyrosine phosphatase dephosphorylates PGP to form phosphatidylglycerol (PG). Last, cardiolipin synthase catalyzes the synthesis of cardiolipin by transferring a phosphatidyl group from a second CDP-diacylglycerol to PG. It requires a divalent metal cation cofactor.

## Reactions among these elements
1. Dihydroxyacetone phosphate + NADH => Glycerol 3-phosphate + NAD; catalysed by Glycerol-3-phosphate dehydrogenase [NAD(+)], cytoplasmic (GPD1)
2. Eicosadienoyl-CoA + Glycerol 3-phosphate => Coenzyme A + LysoPA(20:2(11Z,14Z)/0:0); catalysed by Glycerol-3-phosphate acyltransferase (GPAM)

## Proteins
Glycerol-3-phosphate dehydrogenase [NAD(+)], cytoplasmic (GPD1, P21695); 1-Acyl-sn-glycerol-3-phosphate acyltransferase epsilon (AGPAT5, Q9NUQ2); Phosphatidate cytidylyltransferase 2 (CDS2, O95674); CDP-diacylglycerol--glycerol-3-phosphate 3-phosphatidyltransferase, mitochondrial (PGS1, Q32NB8); Phosphatidylglycerophosphatase and protein-tyrosine phosphatase 1 (PTPMT1, Q8WUK0); Cardiolipin synthase (CRLS1, Q9UJA2); Glycerol-3-phosphate acyltransferase

## Genes in the diagram
GPAM

## Metabolites
Coenzyme A; Cytidine monophosphate; Cytidine triphosphate; Dihydroxyacetone phosphate; Eicosadienoyl-CoA; Glycerol 3-phosphate; Hydrogen Ion; LysoPA(20:2(11Z,14Z)/0:0); NAD; NADH; Oleoyl-CoA; PA(20:2(11Z,14Z)/18:1(9Z)); PG(16:0/16:0); Phosphate; Pyrophosphate; Water

## References
PMID 16678169, PMID 21173190, PMID 22409430, PMID 18238778, PMID 16460752